# Base excision repair - Azotobacter vinelandii CA6
KEGG pathway avd03410
Organism: Azotobacter vinelandii CA6 (Prokaryotes > Bacteria > other Gammaproteobacteria > Azotobacter)
Genes are placed on KEGG's reference pathway by orthology. The organism may not use every step.
Class: Genetic Information Processing > Replication and repair

[Genes]
* AvCA6_19210: endonuclease III/Nth [K10773; EC 3.2.2.-, 4.2.99.18]
* ung (AvCA6_13610): uracil-DNA glycosylase [K03648; EC 3.2.2.27]
* mutY (AvCA6_04530): A/G-specific adenine glycosylase [K03575; EC 3.2.2.31]
* AvCA6_03400: formamidopyrimidine-DNA glycosylase [K10563; EC 3.2.2.23, 4.2.99.18]
* AvCA6_00120: DNA-3-methyladenine glycosylase I [K01246; EC 3.2.2.20]
* xth (AvCA6_28880): exonuclease III [K01142; EC 3.1.11.2]
* crc (AvCA6_02870): catabolite repression control protein; Crc [K01142; EC 3.1.11.2]
* polA (AvCA6_00630): DNA polymerase I [K02335; EC 2.7.7.7]
* recJ (AvCA6_39440): single-stranded-DNA-specific exonuclease RecJ [K07462; EC 3.1.-.-]
* ligB (AvCA6_03590): NAD-dependent DNA ligase LigB [K01972; EC 6.5.1.2]
* ligA (AvCA6_30290): NAD-dependent DNA ligase LigA [K01972; EC 6.5.1.2]
